2-Oxocarboxylic acid metabolism - Longicatena caecimuris
KEGG pathway lcg01210
Organism: Longicatena caecimuris (Prokaryotes > Bacteria > other Bacillota > Longicatena)
Derived from the reference map by orthology, which does not show that the pathway is active here.
Class: Pathway map

Valine/isoleucine biosynthesis, pyruvate => valine / 2-oxobutanoate => isoleucine (module M00019, complete in this genome)
Step 1: Pyruvate => (S)-2-Acetolactate. (S)-2-Acetolactate + CO2 <=> 2 Pyruvate (R00226, EC 2.2.1.6). Catalysed by acetolactate synthase I/II/III large subunit: ilvB (L3BBH23_17380); acetolactate synthase I/III small subunit: ilvN (L3BBH23_17370).
Step 2: (S)-2-Acetolactate <=> 3-Hydroxy-3-methyl-2-oxobutanoic acid (R05071, EC 1.1.1.86). Catalysed by ketol-acid reductoisomerase: ilvC (L3BBH23_17360).
Step 3: 3-Hydroxy-3-methyl-2-oxobutanoic acid => (R)-2,3-Dihydroxy-3-methylbutanoate. (R)-2,3-Dihydroxy-3-methylbutanoate + NADP+ <=> 3-Hydroxy-3-methyl-2-oxobutanoic acid + NADPH + H+ (R04440, EC 1.1.1.86). Catalysed by ketol-acid reductoisomerase: ilvC.
* Alternative to steps 2-3: (S)-2-Acetolactate => (R)-2,3-Dihydroxy-3-methylbutanoate. (R)-2,3-Dihydroxy-3-methylbutanoate + NADP+ <=> (S)-2-Acetolactate + NADPH + H+ (R04439, EC 1.1.1.86). Catalysed by ketol-acid reductoisomerase: ilvC.
Step 4: (R)-2,3-Dihydroxy-3-methylbutanoate => 3-Methyl-2-oxobutanoic acid. (R)-2,3-Dihydroxy-3-methylbutanoate <=> 3-Methyl-2-oxobutanoic acid + H2O (R04441, EC 4.2.1.9). Catalysed by dihydroxy-acid dehydratase: ilvD (L3BBH23_17350).
Step 5: 3-Methyl-2-oxobutanoic acid <=> L-Valine. L-Valine + 2-Oxoglutarate <=> 3-Methyl-2-oxobutanoic acid + L-Glutamate (R01214, EC 2.6.1.42). Catalysed by branched-chain amino acid aminotransferase: ilvE (L3BBH23_11590).
Step 6: New starting compound: 2-Oxobutanoate => (S)-2-Aceto-2-hydroxybutanoate. Pyruvate + 2-Oxobutanoate <=> (S)-2-Aceto-2-hydroxybutanoate + CO2 (R08648, EC 2.2.1.6). Catalysed by acetolactate synthase I/II/III large subunit: ilvB; acetolactate synthase I/III small subunit: ilvN.
Step 7: (S)-2-Aceto-2-hydroxybutanoate <=> (R)-3-Hydroxy-3-methyl-2-oxopentanoate (R05069, EC 1.1.1.86). Catalysed by ketol-acid reductoisomerase: ilvC.
Step 8: (R)-3-Hydroxy-3-methyl-2-oxopentanoate => (R)-2,3-Dihydroxy-3-methylpentanoate. (R)-2,3-Dihydroxy-3-methylpentanoate + NADP+ <=> (R)-3-Hydroxy-3-methyl-2-oxopentanoate + NADPH + H+ (R05068, EC 1.1.1.86). Catalysed by ketol-acid reductoisomerase: ilvC.
Step 9: (R)-2,3-Dihydroxy-3-methylpentanoate => (S)-3-Methyl-2-oxopentanoic acid. (R)-2,3-Dihydroxy-3-methylpentanoate <=> (S)-3-Methyl-2-oxopentanoic acid + H2O (R05070, EC 4.2.1.9). Catalysed by dihydroxy-acid dehydratase: ilvD.
Step 10: (S)-3-Methyl-2-oxopentanoic acid <=> L-Isoleucine. L-Isoleucine + 2-Oxoglutarate <=> (S)-3-Methyl-2-oxopentanoic acid + L-Glutamate (R02199, EC 2.6.1.42). Catalysed by branched-chain amino acid aminotransferase: ilvE.

Ornithine biosynthesis, glutamate => ornithine (module M00028, complete in this genome)
Step 1: L-Glutamate => N-Acetyl-L-glutamate. Acetyl-CoA + L-Glutamate <=> CoA + N-Acetyl-L-glutamate (R00259, EC 2.3.1.1). Catalysed by glutamate N-acetyltransferase / amino-acid N-acetyltransferase: argJ (L3BBH23_12670).
Step 2: N-Acetyl-L-glutamate => N-Acetyl-L-glutamate 5-phosphate. ATP + N-Acetyl-L-glutamate <=> ADP + N-Acetyl-L-glutamate 5-phosphate (R02649, EC 2.7.2.8). Catalysed by acetylglutamate kinase: argB (L3BBH23_12680).
Step 3: N-Acetyl-L-glutamate 5-phosphate => N-Acetyl-L-glutamate 5-semialdehyde. N-Acetyl-L-glutamate 5-semialdehyde + Orthophosphate + NADP+ <=> N-Acetyl-L-glutamate 5-phosphate + NADPH + H+ (R03443, EC 1.2.1.38). Catalysed by N-acetyl-gamma-glutamyl-phosphate reductase: argC (L3BBH23_12660).
Step 4: N-Acetyl-L-glutamate 5-semialdehyde => N-Acetylornithine. N-Acetylornithine + 2-Oxoglutarate <=> N-Acetyl-L-glutamate 5-semialdehyde + L-Glutamate (R02283, EC 2.6.1.11). Catalysed by acetylornithine/N-succinyldiaminopimelate aminotransferase: argD (L3BBH23_12690).
Step 5: N-Acetylornithine => L-Ornithine. N-Acetylornithine + L-Glutamate <=> L-Ornithine + N-Acetyl-L-glutamate (R02282, EC 2.3.1.35). Catalysed by glutamate N-acetyltransferase / amino-acid N-acetyltransferase: argJ.

Citrate cycle, first carbon oxidation, oxaloacetate => 2-oxoglutarate (module M00010, complete in this genome)
Step 1: Oxaloacetate + Acetyl-CoA => Citrate. Citrate + CoA <=> Acetyl-CoA + H2O + Oxaloacetate (R00351, EC 2.3.3.1). Catalysed by citrate synthase: L3BBH23_20380.
Step 2: Citrate => Isocitrate. Citrate <=> cis-Aconitate + H2O (R01325, EC 4.2.1.3). Catalysed by aconitate hydratase: L3BBH23_20390. Then: Isocitrate <=> cis-Aconitate + H2O (R01900, EC 4.2.1.3). Catalysed by aconitate hydratase: L3BBH23_20390. Alternatively: Citrate <=> Isocitrate (R01324, EC 4.2.1.3). Catalysed by aconitate hydratase: L3BBH23_20390.
Step 3: Isocitrate => 2-Oxoglutarate. Isocitrate + NAD+ <=> 2-Oxoglutarate + CO2 + NADH + H+ (R00709, EC 1.1.1.41). Catalysed by isocitrate dehydrogenase (NAD+): L3BBH23_20370.

Leucine biosynthesis, 2-oxoisovalerate => 2-oxoisocaproate (module M00432, complete in this genome)
Step 1: 3-Methyl-2-oxobutanoic acid + Acetyl-CoA => alpha-Isopropylmalate. alpha-Isopropylmalate + CoA <=> Acetyl-CoA + 3-Methyl-2-oxobutanoic acid + H2O (R01213, EC 2.3.3.13). Catalysed by 2-isopropylmalate synthase: L3BBH23_10300.
Step 2: alpha-Isopropylmalate => (2R,3S)-3-Isopropylmalate. alpha-Isopropylmalate <=> 2-Isopropylmaleate + H2O (R03968, EC 4.2.1.33). Catalysed by 3-isopropylmalate/(R)-2-methylmalate dehydratase large subunit: leuC (L3BBH23_10310); 3-isopropylmalate/(R)-2-methylmalate dehydratase small subunit: L3BBH23_10320. Then: (2R,3S)-3-Isopropylmalate <=> 2-Isopropylmaleate + H2O (R04001, EC 4.2.1.33). Catalysed by 3-isopropylmalate/(R)-2-methylmalate dehydratase large subunit: leuC; 3-isopropylmalate/(R)-2-methylmalate dehydratase small subunit: L3BBH23_10320.
Step 3: (2R,3S)-3-Isopropylmalate => 4-Methyl-2-oxopentanoate. (2R,3S)-3-Isopropylmalate + NAD+ <=> (2S)-2-Isopropyl-3-oxosuccinate + NADH + H+ (R04426, EC 1.1.1.85). Catalysed by 3-isopropylmalate dehydrogenase: leuB (L3BBH23_10330). Then: 4-Methyl-2-oxopentanoate + CO2 <=> (2S)-2-Isopropyl-3-oxosuccinate (R01652). Non-enzymatic.

Isoleucine biosynthesis, pyruvate => 2-oxobutanoate (module M00535, partly present)
Step 1: Pyruvate => (R)-2-Methylmalate. Reaction R07399. No gene is listed for this step.
Step 2: (R)-2-Methylmalate => 2-Methylmaleate. (R)-2-Methylmalate <=> 2-Methylmaleate + H2O (R03896, EC 4.2.1.35). Catalysed by 3-isopropylmalate/(R)-2-methylmalate dehydratase large subunit: leuC; 3-isopropylmalate/(R)-2-methylmalate dehydratase small subunit: L3BBH23_10320.
Step 3: 2-Methylmaleate => D-erythro-3-Methylmalate. 2-Methylmaleate + H2O <=> D-erythro-3-Methylmalate (R03898, EC 4.2.1.35). Catalysed by 3-isopropylmalate/(R)-2-methylmalate dehydratase large subunit: leuC; 3-isopropylmalate/(R)-2-methylmalate dehydratase small subunit: L3BBH23_10320.
Step 4: D-erythro-3-Methylmalate => 2-Oxobutanoate. 2-Oxobutanoate + CO2 + NADH + H+ <=> D-erythro-3-Methylmalate + NAD+ (R00994, EC 1.1.1.85). Catalysed by 3-isopropylmalate dehydrogenase: leuB.

Further reactions
* L-Aspartate => 4-Phospho-L-aspartate. ATP + L-Aspartate <=> ADP + 4-Phospho-L-aspartate (R00480, EC 2.7.2.4). Catalysed by aspartate kinase: lysC_1 (L3BBH23_01570), L3BBH23_05820, lysC_2 (L3BBH23_24800).
* 4-Phospho-L-aspartate => L-Aspartate 4-semialdehyde. L-Aspartate 4-semialdehyde + Orthophosphate + NADP+ <=> 4-Phospho-L-aspartate + NADPH + H+ (R02291, EC 1.2.1.11). Catalysed by aspartate-semialdehyde dehydrogenase: L3BBH23_24810.
* Pyruvate => Acetyl-CoA. 2 Reduced ferredoxin + Acetyl-CoA + CO2 + 2 H+ <=> 2 Oxidized ferredoxin + Pyruvate + CoA (R01196, EC 1.2.7.1). Catalysed by pyruvate-ferredoxin/flavodoxin oxidoreductase: L3BBH23_21770.
* Pyruvate => Acetyl-CoA. Pyruvate + CoA + Oxidized flavodoxin <=> Acetyl-CoA + CO2 + Reduced flavodoxin (R10866, EC 1.2.8.1). Catalysed by pyruvate-ferredoxin/flavodoxin oxidoreductase: L3BBH23_21770.
* 2-Oxobutanoate <=> (S)-2-Aminobutanoate. (S)-2-Aminobutanoate + 2-Oxoglutarate <=> 2-Oxobutanoate + L-Glutamate (R10991, EC 2.6.1.42). Catalysed by branched-chain amino acid aminotransferase: ilvE.
* alpha-Isopropylmalate => (2R,3S)-3-Isopropylmalate. (2R,3S)-3-Isopropylmalate <=> alpha-Isopropylmalate (R10170, EC 4.2.1.33). Catalysed by 3-isopropylmalate/(R)-2-methylmalate dehydratase large subunit: leuC; 3-isopropylmalate/(R)-2-methylmalate dehydratase small subunit: L3BBH23_10320.
* (2R,3S)-3-Isopropylmalate => 4-Methyl-2-oxopentanoate. (2R,3S)-3-Isopropylmalate + NAD+ <=> 4-Methyl-2-oxopentanoate + CO2 + NADH + H+ (R10052, EC 1.1.1.85). Catalysed by 3-isopropylmalate dehydrogenase: leuB.
* 4-Methyl-2-oxopentanoate <=> L-Leucine. L-Leucine + 2-Oxoglutarate <=> 4-Methyl-2-oxopentanoate + L-Glutamate (R01090, EC 2.6.1.42). Catalysed by branched-chain amino acid aminotransferase: ilvE.
* 2-(2'-Methylthio)ethylmalic acid <=> 3-(2'-Methylthio)ethylmalic acid (R08620, EC 4.2.1.170). Catalysed by 3-isopropylmalate/(R)-2-methylmalate dehydratase large subunit: leuC.
* Links 2-Oxo-5-methylthiopentanoic acid and Homomethionine. 2-Oxo-5-methylthiopentanoic acid + L-Amino acid <=> Homomethionine + 2-Oxo acid (R08622, EC 2.6.1.-). Catalysed by branched-chain amino acid aminotransferase: ilvE.
* 2-(3'-Methylthio)propylmalic acid <=> 3-(3'-Methylthio)propylmalic acid (R08624, EC 4.2.1.170). Catalysed by 3-isopropylmalate/(R)-2-methylmalate dehydratase large subunit: leuC.
* Links 2-Oxo-6-methylthiohexanoic acid and Dihomomethionine. 2-Oxo-6-methylthiohexanoic acid + L-Amino acid <=> Dihomomethionine + 2-Oxo acid (R08626, EC 2.6.1.-). Catalysed by branched-chain amino acid aminotransferase: ilvE.
* 2-(4'-Methylthio)butylmalic acid <=> 3-(4'-Methylthio)butylmalic acid (R08628, EC 4.2.1.170). Catalysed by 3-isopropylmalate/(R)-2-methylmalate dehydratase large subunit: leuC.
* 2-(5'-Methylthio)pentylmalic acid <=> 3-(5'-Methylthio)pentylmalic acid (R08634, EC 4.2.1.170). Catalysed by 3-isopropylmalate/(R)-2-methylmalate dehydratase large subunit: leuC.
* 2-(6'-Methylthio)hexylmalic acid <=> 3-(6'-Methylthio)hexylmalic acid (R08641, EC 4.2.1.170). Catalysed by 3-isopropylmalate/(R)-2-methylmalate dehydratase large subunit: leuC.
* 2-(7'-Methylthio)heptylmalic acid <=> 3-(7'-Methylthio)heptylmalic acid (R08645, EC 4.2.1.170). Catalysed by 3-isopropylmalate/(R)-2-methylmalate dehydratase large subunit: leuC.

Modules complete in this genome
* Valine/isoleucine biosynthesis, pyruvate => valine / 2-oxobutanoate => isoleucine (M00019)
* Ornithine biosynthesis, glutamate => ornithine (M00028)
* Citrate cycle, first carbon oxidation, oxaloacetate => 2-oxoglutarate (M00010)
* Leucine biosynthesis, 2-oxoisovalerate => 2-oxoisocaproate (M00432)
* Pyruvate oxidation, pyruvate => acetyl-CoA (M00307)
